One subsystem of tyr_ana (SBRG/MetPath), a genome-scale metabolic model of Escherichia coli str. K-12 substr. MG1655: 15 reactions and 10 genes.

- 2 Undecaprenyl-diphospho-N-acetylmuramoyl-(N-acetylglucosamine)-L-ala-D-glu-meso-2,6-diaminopimeloyl-D-ala-D-ala [cytosol] → 2 H+ [cytosol] + 2 Undecaprenyl diphosphate [cytosol] + Two linked disacharide pentapeptide murein units (uncrosslinked, middle of chain) [periplasm]. Murein polymerizing transglycosylase, encoded by (mrcA [b3396] and murJ [b1069]) or (mrcB [b0149] and murJ [b1069]) or (murJ [b1069] and pbpC [b2519]).
- Two linked disacharide pentapeptide murein units (uncrosslinked, middle of chain) → D-Alanine + Two disacharide linked murein units, pentapeptide crosslinked tetrapeptide (A2pm->D-ala) (middle of chain) in the periplasm. Murein crosslinking transpeptidase 1A:(A2pm->D-ala) (periplasm), encoded by ftsI [b0084] or mrdA [b0635] or mrcB [b0149] or mrcA [b3396].
- H2O + Two disacharide linked murein units, pentapeptide crosslinked tetrapeptide (A2pm->D-ala) (middle of chain) → D-Alanine + Two disacharide linked murein units, tetrapeptide corsslinked tetrapeptide (A2pm->D-ala) (middle of chain) in the periplasm. Murein D,D-carboxypeptidase (murein5px4p) (periplasm) (EC 3.4.16.4), encoded by dacA [b0632] or dacB [b3182] or dacC [b0839] or dacD [b2010].
- H2O + Two disacharide linked murein units, pentapeptide crosslinked tetrapeptide (A2pm->D-ala) (middle of chain) → D-Alanyl-D-alanine + Two disacharide linked murein units, tripeptide crosslinked tetrapeptide (A2pm->D-ala) (middle of chain) in the periplasm. Murein L,D-carboxypeptidase (murein5px4p) (periplasm) (EC 3.4.17.13), no gene assigned.
- Two linked disacharide pentapeptide murein units (uncrosslinked, middle of chain) → D-Alanyl-D-alanine + Two disacharide linked murein units, pentapeptide corsslinked tripeptide (A2pm->A2pm) (middle of chain) in the periplasm. Murein crosslinking transpeptidase 1B:(A2pm->A2pm) (periplasm), encoded by mrcB [b0149] or mrcA [b3396].
- H2O + Two disacharide linked murein units, pentapeptide corsslinked tripeptide (A2pm->A2pm) (middle of chain) → D-Alanyl-D-alanine + Two disacharide linked murein units, tripeptide crosslinked tripeptide (A2pm->A2pm) (middle of chain) in the periplasm. Murein L,D-carboxypeptidase (murein5px3p) (periplasm) (EC 3.4.17.13), no gene assigned.
- H2O + Two linked disacharide pentapeptide murein units (uncrosslinked, middle of chain) → D-Alanine + Two linked disacharide pentapeptide and tetrapeptide murein units (uncrosslinked, middle of chain) in the periplasm. Murein D,D-carboxypeptidase (murein5p5p) (periplasm) (EC 3.4.16.4), encoded by dacA [b0632] or dacB [b3182] or dacC [b0839] or dacD [b2010].
- H2O + Two linked disacharide pentapeptide and tetrapeptide murein units (uncrosslinked, middle of chain) → D-Alanine + Two linked disacharide tetrapeptide murein units (uncrosslinked, middle of chain) in the periplasm. Murein D,D-carboxypeptidase (murein5p4p) (periplasm) (EC 3.4.16.4), encoded by dacA [b0632] or dacB [b3182] or dacC [b0839] or dacD [b2010].
- H2O + Two linked disacharide tetrapeptide murein units (uncrosslinked, middle of chain) → D-Alanine + Two linked disacharide tetrapeptide and tripeptide murein units (uncrosslinked, middle of chain) in the periplasm. Murein L,D-carboxypeptidase (murein4p4p) (periplasm) (EC 3.4.17.13), no gene assigned.
- H2O + Two linked disacharide tetrapeptide and tripeptide murein units (uncrosslinked, middle of chain) → D-Alanine + Two linked disacharide tripeptide murein units (uncrosslinked, middle of chain) in the periplasm. Murein L,D-carboxypeptidase (murein4p3p) (periplasm) (EC 3.4.17.13), no gene assigned.
- H2O + Two linked disacharide pentapeptide murein units (uncrosslinked, middle of chain) → D-Alanyl-D-alanine + Two linked disacharide pentapeptide and tripeptide murein units (uncrosslinked, middle of chain) in the periplasm. Murein L,D-carboxypeptidase (murein5p5p) (periplasm) (EC 3.4.17.13), no gene assigned.
- H2O + Two linked disacharide pentapeptide and tripeptide murein units (uncrosslinked, middle of chain) → D-Alanine + Two linked disacharide tetrapeptide and tripeptide murein units (uncrosslinked, middle of chain) in the periplasm. Murein D,D-carboxypeptidase (murein5p3p) (periplasm) (EC 3.4.16.4), encoded by dacA [b0632] or dacB [b3182] or dacC [b0839] or dacD [b2010].
- Undecaprenyl-diphospho-N-acetylmuramoyl-(N-acetylglucosamine)-L-ala-D-glu-meso-2,6-diaminopimeloyl-D-ala-D-ala [cytosol] + Two linked disacharide pentapeptide murein units (uncrosslinked, middle of chain) [periplasm] → H+ [cytosol] + Undecaprenyl diphosphate [cytosol] + Three linked disacharide pentapeptide murein units (uncrosslinked, middle of chain) [periplasm]. Murein polymerizing transglycosylase 2 (three linked units), encoded by (mrcA [b3396] and murJ [b1069]) or (mrcB [b0149] and murJ [b1069]) or (murJ [b1069] and pbpC [b2519]).
- Three linked disacharide pentapeptide murein units (uncrosslinked, middle of chain) → 2 D-Alanine + Three disacharide linked murein units (pentapeptide crosslinked tetrapeptide (A2pm->D-ala) tetrapeptide corsslinked tetrapeptide (A2pm->D-ala)) (middle of chain) in the periplasm. Murein crosslinking transpeptidase 1A:(A2pm->D-ala) (periplasm), encoded by ftsI [b0084] or mrdA [b0635] or mrcA [b3396] or mrcB [b0149].
- H2O + Three disacharide linked murein units (pentapeptide crosslinked tetrapeptide (A2pm->D-ala) tetrapeptide corsslinked tetrapeptide (A2pm->D-ala)) (middle of chain) → D-Alanine + Three disacharide linked murein units (tetrapeptide crosslinked tetrapeptide (A2pm->D-ala) & tetrapeptide corsslinked tetrapeptide (A2pm->D-ala)) (middle of chain) in the periplasm. Murein D,D-carboxypeptidase (murein5px4px4p) (periplasm) (EC 3.4.16.4), encoded by dacA [b0632] or dacB [b3182] or dacC [b0839] or dacD [b2010].

Genes: ftsI, mrdA, mrcB, mrcA, dacA, dacB, dacC, dacD, murJ, pbpC

Subsystem: Murein Biosynthesis